# One carbon pool by folate - Bacillus sp. PVC-6B
KEGG pathway bapv00670
Organism: Bacillus sp. PVC-6B
The steps and any description are KEGG's general ones. This genome's genes are matched to them by orthology.
Only part of this genome's gene assignments is listed here.
Class: Metabolism > Metabolism of cofactors and vitamins

[Reactions]
  Tetrahydrofolate <=> 5,10-Methylenetetrahydrofolate. [Protein]-S8-aminomethyldihydrolipoyllysine + Tetrahydrofolate <=> Dihydrolipoylprotein + 5,10-Methylenetetrahydrofolate + Ammonia (R04125, EC 2.1.2.10). Catalysed by glycine cleavage system T protein (aminomethyltransferase): gcvT (ACLOAS_11210).
  5,10-Methenyltetrahydrofolate => Folinic acid. Folinic acid <=> 5,10-Methenyltetrahydrofolate + H2O (R02300, EC 2.1.2.10). Catalysed by glycine cleavage system T protein (aminomethyltransferase): gcvT.
  10-Formyltetrahydrofolate => Tetrahydrofolate. 10-Formyltetrahydrofolate + H2O <=> Formate + Tetrahydrofolate (R00944, EC 3.5.1.10). Catalysed by formyltetrahydrofolate deformylase: purU (ACLOAS_05835).

[Other genes on the map]
  lpdA (ACLOAS_06570): dihydrolipoyl dehydrogenase [K00382; EC 1.8.1.4]
  lpdA (ACLOAS_10990): dihydrolipoyl dehydrogenase [K00382; EC 1.8.1.4]
